One subsystem of GCF_964249565.1 (pascalaldo/bigg_models_data), a genome-scale metabolic model of an organism or community that the file does not name: 63 reactions and 2 genes.
The model file names no subsystems; reactions are grouped by the subsystem or pathway that their identifiers have in BiGG, VMH, KEGG or MetaCyc, so a group may be only a fragment of its pathway.

reaction | equation | compartment | EC | gene rule | PMID
Iron (II) transport via diffusion (extracellular to periplasm) | Fe2+ [extracellular space] <=> Fe2+ [periplasm] | several | - | CLOINNGCF_964249565_17150 | -
Hydrogen peroxide transport via diffusion (external) | Hydrogen peroxide [extracellular space] <=> Hydrogen peroxide [periplasm] | several | - | none (spontaneous) | -
Magnesium (Mg+2) transport via diffusion (extracellular to periplasm) | Magnesium [extracellular space] <=> Magnesium [periplasm] | several | - | CLOINNGCF_964249565_10085 | -
Ammonia transport via diffusion (extracellular to periplasm) | Ammonium [extracellular space] <=> Ammonium [periplasm] | several | - | none (spontaneous) | -
Oxygen transport via diffusion (extracellular to periplasm) | O2 [extracellular space] <=> O2 [periplasm] | several | - | none (spontaneous) | -
Boundary reactions, extracellular space, both ways: L-alanine-D-glutamate-meso-2,6-diaminoheptanedioate-D-alanine; N-Acetyl-D-glucosamine; Adenine; 2-Aminoethylphosphonate; Allantoin; N-Acetyl-D-glucosamine(anhydrous)N-Acetylmuramic acid; L-Arabinose; L-Aspartate; Cadmium; Cys Gly; Choline; Cellobiose; Chloride; Chloramphenicol; L-Carnitine; Cu+; Hydrogen cyanide; L-Cysteine; Dimethyl sulfoxide; Dimethyl sulfide; D-Fructose; Sn-Glycero-3-phosphoethanolamine; D Galactosamine C6H13NO5; L-Galactonate; D-Glucuronate; L-Glutamine; L-Glutamate; D-Glyceraldehyde; Glycine betaine; Glycerol 3-phosphate; Hypoxanthine; L-Isoleucine; L-alanine-L-glutamate; L-Lysine; 2(alpha-D-Mannosyl)-D-glycerate; D-Mannose; L-Methionine; D-Mannitol; NMN; Nitrite; Nitrate; Ornithine; L-Prolinylglycine; L-Proline; Putrescine; D-Ribose; Selenate; Selenite; Sulfate; Spermidine; Sucrose; Thiocyanate; Tetrathionate; Thiamin; L-Threonine; Trehalose; Tetracycline; D-Xylose.

Subsystem: Transport, Outer Membrane Porin